Propanoate metabolism in Clostridiaceae nov ERR2230154
Subsystem of AGORA2 Clostridiaceae nov ERR2230154, a genome-scale metabolic model of Clostridiaceae nov ERR2230154, version 2.01. It holds 3 reactions and 6 genes.

1. 2-Oxobutanoate formate lyase, EC 2.3.1.54
   2-Oxobutanoate + Coenzyme A → Formate + Propanoyl-CoA  (cytosol)
   Genes: ERR2230154.contigs.RAST.CDS.2240 or ERR2230154.contigs.RAST.CDS.3198 or ERR2230154.contigs.RAST.CDS.3029

2. Phosphate acetyltransferase, EC 2.3.1.8
   hydrogenphosphate + Propanoyl-CoA → Coenzyme A + Propanoyl phosphate  (cytosol)
   Genes: ERR2230154.contigs.RAST.CDS.2061

3. Propionate kinase, EC 2.7.2.1
   ADP + Propanoyl phosphate ⇌ ATP + Propionate  (cytosol)
   Genes: ERR2230154.contigs.RAST.CDS.2062 or ERR2230154.contigs.RAST.CDS.1296